SRR9222356.asm1 (Gibbons-Lab/2021_microbiome_course_data): Thiamine metabolism
Organism: an organism or community that the file does not name
3 reactions and 1 gene.
The model file names no subsystems; reactions are grouped by the subsystem or pathway that their identifiers have in BiGG, VMH, KEGG or MetaCyc, so a group may be only a fragment of its pathway.

1. Thiamin phosphatase, EC 3.1.3.2
   H2O + Thiamin monophosphate -> Phosphate + Thiamin  (cytosol)
   MetaNetX MNXR138861

2. Thiamine diphosphokinase, EC 2.7.6.2
   ATP + Thiamin -> AMP + H+ + Thiamine diphosphate  (cytosol)
   Genes: k79_32_7
   MetaNetX MNXR138867

3. Thiaminase, EC 3.5.99.2
   H2O + Thiamin -> 4-Amino-5-hydroxymethyl-2-methylpyrimidine + 4-Methyl-5-(2-hydroxyethyl)-thiazole + H+  (cytosol)
   MetaNetX MNXR138876